Fatty acid degradation in Saccharomyces cerevisiae S288C
Subsystem of Model Exported from COBRA Toolbox (hongzhonglu/yeast_GEM_multi_omics_analysis), a genome-scale metabolic model of Saccharomyces cerevisiae S288C. It holds 26 reactions and 3 genes.

reaction | equation | compartment | EC | gene rule | PMID
acetyl-CoA C-acyltransferase (palmitoyl-CoA) | 3-oxooctadecanoyl-CoA + coenzyme A → acetyl-CoA + palmitoyl-CoA | cytoplasm | - | POT1 [YIL160C] | -
acetyl-CoA C-acyltransferase (tetracosanoyl-CoA) | 3-oxohexacosanoyl-CoA + coenzyme A → acetyl-CoA + tetracosanoyl-CoA | cytoplasm | - | POT1 [YIL160C] | -
acetyl-CoA C-acyltransferase (myristoyl-CoA) | 3-oxopalmitoyl-CoA + coenzyme A → acetyl-CoA + myristoyl-CoA | cytoplasm | - | POT1 [YIL160C] | -
acetyl-CoA C-acetyltransferase | 2 acetyl-CoA ⇌ acetoacetyl-CoA + coenzyme A | cytoplasm | - | ERG10 [YPL028W] | -
acetyl-CoA C-acetyltransferase | 2 acetyl-CoA ⇌ acetoacetyl-CoA + coenzyme A | cytoplasm | - | ERG10 [YPL028W] | -
acetyl-CoA C-acyltransferase (lauroyl-CoA) | 3-oxotetradecanoyl-CoA + coenzyme A → acetyl-CoA + lauroyl-CoA | cytoplasm | - | POT1 [YIL160C] | -
acetyl-CoA C-acyltransferase (octanoyl-CoA) | 3-oxodecanoyl-CoA + coenzyme A → acetyl-CoA + octanoyl-CoA | cytoplasm | - | POT1 [YIL160C] | -
acetyl-CoA C-acyltransferase (decanoyl-CoA) | 3-oxolauroyl-CoA + coenzyme A → acetyl-CoA + decanoyl-CoA | cytoplasm | - | POT1 [YIL160C] | -
acetyl-CoA C-acyltransferase (acetyl-CoA) | coenzyme A + acetoacetyl-CoA → 2 acetyl-CoA | cytoplasm | - | POT1 [YIL160C] | -
acetyl-CoA C-acyltransferase (butanoyl-CoA) | coenzyme A + 3-oxohexanoyl-CoA → acetyl-CoA + butanoyl-CoA | cytoplasm | - | POT1 [YIL160C] | -
acetyl-CoA C-acyltransferase (hexanoyl-CoA) | coenzyme A + 3-oxooctanoyl-CoA → acetyl-CoA + hexanoyl-CoA | cytoplasm | - | POT1 [YIL160C] | -
acetyl-CoA C-acyltransferase (stearoyl-CoA) | coenzyme A + 3-oxoicosanoyl-CoA → acetyl-CoA + stearoyl-CoA | cytoplasm | - | POT1 [YIL160C] | -
acetyl-CoA C-acyltransferase (icosanoyl-CoA) | coenzyme A + 3-oxodocosanoyl-CoA → acetyl-CoA + icosanoyl-CoA | cytoplasm | - | POT1 [YIL160C] | -
acetyl-CoA C-acyltransferase (docosanoyl-CoA) | coenzyme A + 3-oxotetracosanoyl-CoA → acetyl-CoA + docosanoyl-CoA | cytoplasm | - | POT1 [YIL160C] | -
acetyl-CoA C-acyltransferase (cis-tetradec-7-enoyl-CoA) | coenzyme A + 3-oxo-cis-hexadec-9-enoyl-CoA → acetyl-CoA + cis-tetradec-7-enoyl-CoA | cytoplasm | - | POT1 [YIL160C] | -
acetyl-CoA C-acyltransferase (cis-dodec-5-enoyl-CoA) | coenzyme A + 3-oxo-cis-tetradec-7-enoyl-CoA → acetyl-CoA + cis-dodec-5-enoyl-CoA | cytoplasm | - | POT1 [YIL160C] | -
acetyl-CoA C-acyltransferase (cis-dec-3-enoyl-CoA) | coenzyme A + 3-oxo-cis-dodec-5-enoyl-CoA → acetyl-CoA + cis-dec-3-enoyl-CoA | cytoplasm | - | POT1 [YIL160C] | -
delta3,delta2-enoyl-CoA isomerase (cis-dec-3-enoyl-CoA) | cis-dec-3-enoyl-CoA → 4 H+ + trans-dec-2-enoyl-CoA | cytoplasm | - | ECI1 [YLR284C] | -
acetyl-CoA C-acyltransferase (cis-hexadec-7-enoyl-CoA) | coenzyme A + 3-oxo-cis-octadec-9-enoyl-CoA → acetyl-CoA + cis-hexadec-7-enoyl-CoA | cytoplasm | - | POT1 [YIL160C] | -
acetyl-CoA C-acyltransferase (cis-tetradec-5-enoyl-CoA) | coenzyme A + 3-oxo-cis-hexadec-7-enoyl-CoA → acetyl-CoA + cis-tetradec-5-enoyl-CoA | cytoplasm | - | POT1 [YIL160C] | -
acetyl-CoA C-acyltransferase (cis-dodec-3-enoyl-CoA) | coenzyme A + 3-oxo-cis-tetradec-5-enoyl-CoA → acetyl-CoA + cis-dodec-3-enoyl-CoA | cytoplasm | - | POT1 [YIL160C] | -
delta3,delta2-enoyl-CoA isomerase (cis-dodec-3-enoyl-CoA) | cis-dodec-3-enoyl-CoA → 4 H+ + trans-dodec-2-enoyl-CoA | cytoplasm | - | ECI1 [YLR284C] | -
delta3,delta2-enoyl-CoA isomerase (trans-2,cis-5-dodecadienoyl-CoA) | trans-2,cis-5-dodecadienoyl-CoA → trans-3,cis-5-dodecadienoyl-CoA | cytoplasm | - | ECI1 [YLR284C] | -
delta3,delta2-enoyl-CoA isomerase (trans-dodec-3-enoyl-CoA) | trans-dodec-3-enoyl-CoA → 4 H+ + trans-dodec-2-enoyl-CoA | cytoplasm | - | ECI1 [YLR284C] | -
delta3,delta2-enoyl-CoA isomerase (trans-2,cis-5-tetradecadienoyl-CoA) | trans-2,cis-5-tetradecadienoyl-CoA → trans-3,cis-5-tetradecadienoyl-CoA | cytoplasm | - | ECI1 [YLR284C] | -
delta3,delta2-enoyl-CoA isomerase (trans-tetradec-3-enoyl-CoA) | trans-tetradec-3-enoyl-CoA → 4 H+ + trans-tetradec-2-enoyl-CoA | cytoplasm | - | ECI1 [YLR284C] | -

Genes: POT1, ERG10, ECI1